AGORA2 Escherichia coli DH1: Transport, periplasmatic (part 1 of 6)
Organism: Escherichia coli DH1
1158 reactions.

reaction | equation | compartment | EC | gene rule | PMID
15DAPtex: 1,5-Diaminopentane diffusion extracellular to periplasm | 1,5-Diaminopentane [extracellular space] <=> 1,5-Diaminopentane [periplasm] | several | - | - | -
15DAPtpp: 1,5-Diaminopentane (cadaverine) export, periplasmatic | 1,5-Diaminopentane [cytosol] => 1,5-Diaminopentane [periplasm] | several | - | - | -
1HIBUPGLU_Stex: 1-hydroxy S-ibuprofen-glucuronide diffusion extracellular to periplasm | 1-hydroxy S-ibuprofen-glucuronide [extracellular space] <=> 1-hydroxy S-ibuprofen-glucuronide [periplasm] | several | - | - | -
1HIBUPGLU_St2pp: Glucuronate transport in via proton symport (in),1-hydroxy S-ibuprofen-glucuronide, periplasmatic | 1-hydroxy S-ibuprofen-glucuronide [periplasm] + H+ [periplasm] => 1-hydroxy S-ibuprofen-glucuronide [cytosol] + H+ [cytosol] | several | - | - | -
1HIBUP_Stepp: beta-glucuronidase reaction product export,1-hydroxy S-ibuprofen, periplasmatic | 1-hydroxy S-ibuprofen [cytosol] => 1-hydroxy S-ibuprofen [periplasm] | several | - | - | -
1HIBUP_Stex: 1-hydroxy S-ibuprofen diffusion extracellular to periplasm | 1-hydroxy S-ibuprofen [extracellular space] <=> 1-hydroxy S-ibuprofen [periplasm] | several | - | - | -
1HMDGLUCtex: 1-OH-midazolam-glucuronide diffusion extracellular to periplasm | 1-OH-midazolam-glucuronide [extracellular space] <=> 1-OH-midazolam-glucuronide [periplasm] | several | - | - | -
1HMDGLUCt2pp: Glucuronate transport in via proton symport 1-OH-midazolam-glucuronide, periplasmatic | 1-OH-midazolam-glucuronide [periplasm] + H+ [periplasm] => 1-OH-midazolam-glucuronide [cytosol] + H+ [cytosol] | several | - | - | -
1OHMDZtepp: beta-glucuronidase reaction product export 1-OH-midazolam, periplasmatic | 1-OH-midazolam [cytosol] => 1-OH-midazolam [periplasm] | several | - | - | -
1OHMDZtex: 1-OH-midazolam diffusion extracellular to periplasm | 1-OH-midazolam [extracellular space] <=> 1-OH-midazolam [periplasm] | several | - | - | -
2DDGLCNtex: 2-Dehydro-3-deoxy-D-gluconate diffusion extracellular to periplasm | 2-Dehydro-3-deoxy-D-gluconate [extracellular space] <=> 2-Dehydro-3-deoxy-D-gluconate [periplasm] | several | - | - | -
DDGLCNt2rpp: 2-dehydro-3-deoxy-D-gluconate transport via proton symport, reversible, periplasmatic | 2-Dehydro-3-deoxy-D-gluconate [periplasm] + H+ [periplasm] <=> 2-Dehydro-3-deoxy-D-gluconate [cytosol] + H+ [cytosol] | several | - | - | -
2DMMQ8tex: 2-Demethylmenaquinone 8 diffusion extracellular to periplasm | 2-Demethylmenaquinone 8 [extracellular space] <=> 2-Demethylmenaquinone 8 [periplasm] | several | - | - | -
2DMMQ8abcpp: 2-Demethylmenaquinone 8 uptake via ABC transporter, periplasmatic | 2-Demethylmenaquinone 8 [periplasm] + ATP [cytosol] + H2O [cytosol] => 2-Demethylmenaquinone 8 [cytosol] + ADP [cytosol] + H+ [cytosol] + phosphate [cytosol] | several | - | - | -
2HATVACIDGLUCtex: 2-hydroxy-atorvastatin-acyl-glucuronide diffusion extracellular to periplasm | 2-hydroxy-atorvastatin-acyl-glucuronide [extracellular space] <=> 2-hydroxy-atorvastatin-acyl-glucuronide [periplasm] | several | - | - | -
2HATVACIDGLUCt2pp: Glucuronate transport in via proton symport 2-hydroxy-atorvastatin-acyl-glucuronide, periplasmatic | 2-hydroxy-atorvastatin-acyl-glucuronide [periplasm] + H+ [periplasm] => 2-hydroxy-atorvastatin-acyl-glucuronide [cytosol] + H+ [cytosol] | several | - | - | -
2HATVACIDtepp: beta-glucuronidase reaction product export 2-hydroxy-atorvastatin-acid / ortho-hydroxy-atorvastatin acid, periplasmatic | 2-hydroxy-atorvastatin-acid / ortho-hydroxy-atorvastatin acid [cytosol] => 2-hydroxy-atorvastatin-acid / ortho-hydroxy-atorvastatin acid [periplasm] | several | - | - | -
2HATVACIDtex: 2-hydroxy-atorvastatin-acid / ortho-hydroxy-atorvastatin acid diffusion extracellular to periplasm | 2-hydroxy-atorvastatin-acid / ortho-hydroxy-atorvastatin acid [extracellular space] <=> 2-hydroxy-atorvastatin-acid / ortho-hydroxy-atorvastatin acid [periplasm] | several | - | - | -
2HATVLACGLUCtex: 2-hydroxy-atorvastatin-lactone-glucuronide diffusion extracellular to periplasm | 2-hydroxy-atorvastatin-lactone-glucuronide [extracellular space] <=> 2-hydroxy-atorvastatin-lactone-glucuronide [periplasm] | several | - | - | -
2HATVLACGLUCt2pp: Glucuronate transport in via proton symport 2-hydroxy-atorvastatin-lactone-glucuronide, periplasmatic | 2-hydroxy-atorvastatin-lactone-glucuronide [periplasm] + H+ [periplasm] => 2-hydroxy-atorvastatin-lactone-glucuronide [cytosol] + H+ [cytosol] | several | - | - | -
2HATVLACtepp: beta-glucuronidase reaction product export 2-hydroxy-atorvastatin-lactone / ortho-hydroxy-atorvastatin lactone, periplasmatic | 2-hydroxy-atorvastatin-lactone / ortho-hydroxy-atorvastatin lactone [cytosol] => 2-hydroxy-atorvastatin-lactone / ortho-hydroxy-atorvastatin lactone [periplasm] | several | - | - | -
2HATVLACtex: 2-hydroxy-atorvastatin-lactone / ortho-hydroxy-atorvastatin lactone diffusion extracellular to periplasm | 2-hydroxy-atorvastatin-lactone / ortho-hydroxy-atorvastatin lactone [extracellular space] <=> 2-hydroxy-atorvastatin-lactone / ortho-hydroxy-atorvastatin lactone [periplasm] | several | - | - | -
2HIBUPGLU_Stex: 2-hydroxy S-ibuprofen-glucuronide diffusion extracellular to periplasm | 2-hydroxy S-ibuprofen-glucuronide [extracellular space] <=> 2-hydroxy S-ibuprofen-glucuronide [periplasm] | several | - | - | -
2HIBUPGLU_St2pp: Glucuronate transport in via proton symport (in),2-hydroxy S-ibuprofen-glucuronide, periplasmatic | 2-hydroxy S-ibuprofen-glucuronide [periplasm] + H+ [periplasm] => 2-hydroxy S-ibuprofen-glucuronide [cytosol] + H+ [cytosol] | several | - | - | -
2HIBUP_Stepp: beta-glucuronidase reaction product export,2-hydroxy-S-ibuprofen, periplasmatic | 2-hydroxy-S-ibuprofen [cytosol] => 2-hydroxy-S-ibuprofen [periplasm] | several | - | - | -
2HIBUP_Stex: 2-hydroxy-S-ibuprofen diffusion extracellular to periplasm | 2-hydroxy-S-ibuprofen [extracellular space] <=> 2-hydroxy-S-ibuprofen [periplasm] | several | - | - | -
2OBUTtex: 2-Oxobutanoate diffusion extracellular to periplasm | 2-Oxobutanoate [extracellular space] <=> 2-Oxobutanoate [periplasm] | several | - | - | -
2OBUTt2rpp: 2-Oxobutanoate transport via proton symport, reversible, periplasmatic | 2-Oxobutanoate [periplasm] + H+ [periplasm] <=> 2-Oxobutanoate [cytosol] + H+ [cytosol] | several | - | - | -
2OH_CBZ_GLCtex: 2-Hydroxy Carbamazepine Glucuronide diffusion extracellular to periplasm | 2-Hydroxy Carbamazepine Glucuronide [extracellular space] <=> 2-Hydroxy Carbamazepine Glucuronide [periplasm] | several | - | - | -
2OH_CBZ_GLCt2pp: Glucuronate transport in via proton symport 2-Hydroxy Carbamazepine Glucuronide, periplasmatic | 2-Hydroxy Carbamazepine Glucuronide [periplasm] + H+ [periplasm] => 2-Hydroxy Carbamazepine Glucuronide [cytosol] + H+ [cytosol] | several | - | - | -
2OH_CBZtepp: beta-glucuronidase reaction product export 2-Hydroxycarbamazepine, periplasmatic | 2-Hydroxycarbamazepine [cytosol] => 2-Hydroxycarbamazepine [periplasm] | several | - | - | -
2OH_CBZtex: 2-Hydroxycarbamazepine diffusion extracellular to periplasm | 2-Hydroxycarbamazepine [extracellular space] <=> 2-Hydroxycarbamazepine [periplasm] | several | - | - | -
2OH_MTZ_GLCtex: 2-Hydroxymetronidazole Glucuronide diffusion extracellular to periplasm | 2-Hydroxymetronidazole Glucuronide [extracellular space] <=> 2-Hydroxymetronidazole Glucuronide [periplasm] | several | - | - | -
2OH_MTZ_GLCt2pp: Glucuronate transport in via proton symport 2-Hydroxymetronidazole Glucuronide, periplasmatic | 2-Hydroxymetronidazole Glucuronide [periplasm] + H+ [periplasm] => 2-Hydroxymetronidazole Glucuronide [cytosol] + H+ [cytosol] | several | - | - | -
2OH_MTZtepp: beta-glucuronidase reaction product export 2-Hydroxymetronidazole, periplasmatic | 2-Hydroxymetronidazole [cytosol] => 2-Hydroxymetronidazole [periplasm] | several | - | - | -
2OH_MTZtex: 2-Hydroxymetronidazole diffusion extracellular to periplasm | 2-Hydroxymetronidazole [extracellular space] <=> 2-Hydroxymetronidazole [periplasm] | several | - | - | -
34DHPHEtex: L-dopa diffusion extracellular to periplasm | L-dopa [extracellular space] <=> L-dopa [periplasm] | several | - | - | -
DOPA34DHPHEtpp: L-Dopa/Dopamine antiport, periplasmatic | L-dopa [periplasm] + Dopamine [cytosol] <=> L-dopa [cytosol] + Dopamine [periplasm] | several | - | - | -
DOPAtex: Dopamine diffusion extracellular to periplasm | Dopamine [extracellular space] <=> Dopamine [periplasm] | several | - | - | -
3HIBUPGLU_Stex: 3-hydroxy S-ibuprofen-glucuronide diffusion extracellular to periplasm | 3-hydroxy S-ibuprofen-glucuronide [extracellular space] <=> 3-hydroxy S-ibuprofen-glucuronide [periplasm] | several | - | - | -
3HIBUPGLU_St2pp: Glucuronate transport in via proton symport (in),3-hydroxy S-ibuprofen-glucuronide, periplasmatic | 3-hydroxy S-ibuprofen-glucuronide [periplasm] + H+ [periplasm] => 3-hydroxy S-ibuprofen-glucuronide [cytosol] + H+ [cytosol] | several | - | - | -
3HIBUP_Stepp: beta-glucuronidase reaction product export,3-hydroxy S-ibuprofen, periplasmatic | 3-hydroxy S-ibuprofen [cytosol] => 3-hydroxy S-ibuprofen [periplasm] | several | - | - | -
3HIBUP_Stex: 3-hydroxy S-ibuprofen diffusion extracellular to periplasm | 3-hydroxy S-ibuprofen [extracellular space] <=> 3-hydroxy S-ibuprofen [periplasm] | several | - | - | -
3MEACMPtepp: beta-glucuronidase reaction product export 3-methoxy-acetaminophen, periplasmatic | 3-methoxy-acetaminophen [cytosol] => 3-methoxy-acetaminophen [periplasm] | several | - | - | -
3MEACMPtex: 3-methoxy-acetaminophen diffusion extracellular to periplasm | 3-methoxy-acetaminophen [extracellular space] <=> 3-methoxy-acetaminophen [periplasm] | several | - | - | -
3OH_CBZ_GLCtex: 3-Hydroxy Carbamazepine Glucuronide diffusion extracellular to periplasm | 3-Hydroxy Carbamazepine Glucuronide [extracellular space] <=> 3-Hydroxy Carbamazepine Glucuronide [periplasm] | several | - | - | -
3OH_CBZ_GLCt2pp: Glucuronate transport in via proton symport 3-Hydroxy Carbamazepine Glucuronide, periplasmatic | 3-Hydroxy Carbamazepine Glucuronide [periplasm] + H+ [periplasm] => 3-Hydroxy Carbamazepine Glucuronide [cytosol] + H+ [cytosol] | several | - | - | -
3OH_CBZtepp: beta-glucuronidase reaction product export 3-Hydroxycarbamazepine, periplasmatic | 3-Hydroxycarbamazepine [cytosol] => 3-Hydroxycarbamazepine [periplasm] | several | - | - | -
3OH_CBZtex: 3-Hydroxycarbamazepine diffusion extracellular to periplasm | 3-Hydroxycarbamazepine [extracellular space] <=> 3-Hydroxycarbamazepine [periplasm] | several | - | - | -
3OH_DLOR_GLCtex: 3-Hydroxydesloratadine Glucuronide diffusion extracellular to periplasm | 3-Hydroxydesloratadine Glucuronide [extracellular space] <=> 3-Hydroxydesloratadine Glucuronide [periplasm] | several | - | - | -
3OH_DLOR_GLCt2pp: Glucuronate transport in via proton symport 3-Hydroxydesloratadine Glucuronide, periplasmatic | 3-Hydroxydesloratadine Glucuronide [periplasm] + H+ [periplasm] => 3-Hydroxydesloratadine Glucuronide [cytosol] + H+ [cytosol] | several | - | - | -
3OH_DLORtepp: beta-glucuronidase reaction product export 3-Hydroxydesloratadine, periplasmatic | 3-Hydroxydesloratadine [cytosol] => 3-Hydroxydesloratadine [periplasm] | several | - | - | -
3OH_DLORtex: 3-Hydroxydesloratadine diffusion extracellular to periplasm | 3-Hydroxydesloratadine [extracellular space] <=> 3-Hydroxydesloratadine [periplasm] | several | - | - | -
3OH_MDEA_GLCtex: 3-Hydroxy N-Desethylamiodarone Glucuronide (3-Hydroxy_MDEA_Glc) (M15) diffusion extracellular to periplasm | 3-Hydroxy N-Desethylamiodarone Glucuronide (3-Hydroxy_MDEA_Glc) (M15) [extracellular space] <=> 3-Hydroxy N-Desethylamiodarone Glucuronide (3-Hydroxy_MDEA_Glc) (M15) [periplasm] | several | - | - | -
3OH_MDEA_GLCt2pp: Glucuronate transport in via proton symport 3-Hydroxy N-Desethylamiodarone Glucuronide (3-Hydroxy_MDEA_Glc) (M15), periplasmatic | 3-Hydroxy N-Desethylamiodarone Glucuronide (3-Hydroxy_MDEA_Glc) (M15) [periplasm] + H+ [periplasm] => 3-Hydroxy N-Desethylamiodarone Glucuronide (3-Hydroxy_MDEA_Glc) (M15) [cytosol] + H+ [cytosol] | several | - | - | -
3OH_MDEAtepp: beta-glucuronidase reaction product export 3-Hydroxy N-Desethylamiodarone (3-Hydroxy_MDEA) (M8), periplasmatic | 3-Hydroxy N-Desethylamiodarone (3-Hydroxy_MDEA) (M8) [cytosol] => 3-Hydroxy N-Desethylamiodarone (3-Hydroxy_MDEA) (M8) [periplasm] | several | - | - | -
3OH_MDEAtex: 3-Hydroxy N-Desethylamiodarone (3-Hydroxy_MDEA) (M8) diffusion extracellular to periplasm | 3-Hydroxy N-Desethylamiodarone (3-Hydroxy_MDEA) (M8) [extracellular space] <=> 3-Hydroxy N-Desethylamiodarone (3-Hydroxy_MDEA) (M8) [periplasm] | several | - | - | -
3OH_MXN_GLCtex: 3-Hydroxymorphinan O-Glucuronide diffusion extracellular to periplasm | 3-Hydroxymorphinan O-Glucuronide [extracellular space] <=> 3-Hydroxymorphinan O-Glucuronide [periplasm] | several | - | - | -
3OH_MXN_GLCt2pp: Glucuronate transport in via proton symport 3-Hydroxymorphinan O-Glucuronide, periplasmatic | 3-Hydroxymorphinan O-Glucuronide [periplasm] + H+ [periplasm] => 3-Hydroxymorphinan O-Glucuronide [cytosol] + H+ [cytosol] | several | - | - | -
3OH_MXNtepp: beta-glucuronidase reaction product export 3-Hydroxymorphinan, periplasmatic | 3-Hydroxymorphinan [cytosol] => 3-Hydroxymorphinan [periplasm] | several | - | - | -
3OH_MXNtex: 3-Hydroxymorphinan diffusion extracellular to periplasm | 3-Hydroxymorphinan [extracellular space] <=> 3-Hydroxymorphinan [periplasm] | several | - | - | -
4ABUTtex: 4-Aminobutanoate diffusion extracellular to periplasm | 4-Aminobutanoate [extracellular space] <=> 4-Aminobutanoate [periplasm] | several | - | - | -
ABUTt2pp: 4-aminobutyrate reversible transport in via proton symport, irreversible, periplasmatic | 4-Aminobutanoate [periplasm] + H+ [periplasm] => 4-Aminobutanoate [cytosol] + H+ [cytosol] | several | - | - | -
GLUABUTt7pp: 4-aminobutyrate/glutamate antiport, periplasmatic | 4-Aminobutanoate [cytosol] + L-glutamate [periplasm] <=> 4-Aminobutanoate [periplasm] + L-glutamate [cytosol] | several | - | - | -
4ABZtex: 4-Aminobenzoate diffusion extracellular to periplasm | 4-Aminobenzoate [extracellular space] <=> 4-Aminobenzoate [periplasm] | several | - | - | -
4ABZt2pp: 4-aminobenzoic acid transport via proton symport, periplasmatic | 4-Aminobenzoate [periplasm] + H+ [periplasm] => 4-Aminobenzoate [cytosol] + H+ [cytosol] | several | - | - | -
4DH_TPNO_1GLCtex: 4-Dehydroxytempol 1-O-Glucuronide diffusion extracellular to periplasm | 4-Dehydroxytempol 1-O-Glucuronide [extracellular space] <=> 4-Dehydroxytempol 1-O-Glucuronide [periplasm] | several | - | - | -
4DH_TPNO_1GLCt2pp: Glucuronate transport in via proton symport 4-Dehydroxytempol 1-O-Glucuronide, periplasmatic | 4-Dehydroxytempol 1-O-Glucuronide [periplasm] + H+ [periplasm] => 4-Dehydroxytempol 1-O-Glucuronide [cytosol] + H+ [cytosol] | several | - | - | -
4DH_TPNOtepp: beta-glucuronidase reaction product export 4-Dehydroxytempol, periplasmatic | 4-Dehydroxytempol [cytosol] => 4-Dehydroxytempol [periplasm] | several | - | - | -
4DH_TPNOtex: 4-Dehydroxytempol diffusion extracellular to periplasm | 4-Dehydroxytempol [extracellular space] <=> 4-Dehydroxytempol [periplasm] | several | - | - | -
4HMDGLUCtex: 4-OH-midazolam-glucuronide diffusion extracellular to periplasm | 4-OH-midazolam-glucuronide [extracellular space] <=> 4-OH-midazolam-glucuronide [periplasm] | several | - | - | -
4HMDGLUCt2pp: Glucuronate transport in via proton symport 4-OH-midazolam-glucuronide, periplasmatic | 4-OH-midazolam-glucuronide [periplasm] + H+ [periplasm] => 4-OH-midazolam-glucuronide [cytosol] + H+ [cytosol] | several | - | - | -
4HOXPACDtex: (4-hydroxyphenyl)acetaldehyde diffusion extracellular to periplasm | (4-hydroxyphenyl)acetaldehyde [extracellular space] <=> (4-hydroxyphenyl)acetaldehyde [periplasm] | several | - | - | -
4HOXPACDt2rpp: (4-hydroxyphenyl)acetaldehyde transport in via proton symport reversible, periplasmatic | (4-hydroxyphenyl)acetaldehyde [periplasm] + H+ [periplasm] <=> (4-hydroxyphenyl)acetaldehyde [cytosol] + H+ [cytosol] | several | - | - | -
4OHMDZtepp: beta-glucuronidase reaction product export 4-OH-midazolam, periplasmatic | 4-OH-midazolam [cytosol] => 4-OH-midazolam [periplasm] | several | - | - | -
4OHMDZtex: 4-OH-midazolam diffusion extracellular to periplasm | 4-OH-midazolam [extracellular space] <=> 4-OH-midazolam [periplasm] | several | - | - | -
4OH_DCF_GLCtex: 4-Hydroxydiclofenac Glucuronide diffusion extracellular to periplasm | 4-Hydroxydiclofenac Glucuronide [extracellular space] <=> 4-Hydroxydiclofenac Glucuronide [periplasm] | several | - | - | -
4OH_DCF_GLCt2pp: Glucuronate transport in via proton symport 4-Hydroxydiclofenac Glucuronide, periplasmatic | 4-Hydroxydiclofenac Glucuronide [periplasm] + H+ [periplasm] => 4-Hydroxydiclofenac Glucuronide [cytosol] + H+ [cytosol] | several | - | - | -
4OH_DCFtepp: beta-glucuronidase reaction product export 4-Hydroxydiclofenac, periplasmatic | 4-Hydroxydiclofenac [cytosol] => 4-Hydroxydiclofenac [periplasm] | several | - | - | -
4OH_DCFtex: 4-Hydroxydiclofenac diffusion extracellular to periplasm | 4-Hydroxydiclofenac [extracellular space] <=> 4-Hydroxydiclofenac [periplasm] | several | - | - | -
4OH_KP_GLCtex: 4-Hydroxybenzyl Ketoprofen Glucuronide diffusion extracellular to periplasm | 4-Hydroxybenzyl Ketoprofen Glucuronide [extracellular space] <=> 4-Hydroxybenzyl Ketoprofen Glucuronide [periplasm] | several | - | - | -
4OH_KP_GLCt2pp: Glucuronate transport in via proton symport 4-Hydroxybenzyl Ketoprofen Glucuronide, periplasmatic | 4-Hydroxybenzyl Ketoprofen Glucuronide [periplasm] + H+ [periplasm] => 4-Hydroxybenzyl Ketoprofen Glucuronide [cytosol] + H+ [cytosol] | several | - | - | -
4OH_KPtepp: beta-glucuronidase reaction product export 4-Hydroxybenzyl Ketoprofen, periplasmatic | 4-Hydroxybenzyl Ketoprofen [cytosol] => 4-Hydroxybenzyl Ketoprofen [periplasm] | several | - | - | -
4OH_KPtex: 4-Hydroxybenzyl Ketoprofen diffusion extracellular to periplasm | 4-Hydroxybenzyl Ketoprofen [extracellular space] <=> 4-Hydroxybenzyl Ketoprofen [periplasm] | several | - | - | -
4OH_LEVOLE_GLCtex: 4-Hydroxy Levamisole Glucuronide diffusion extracellular to periplasm | 4-Hydroxy Levamisole Glucuronide [extracellular space] <=> 4-Hydroxy Levamisole Glucuronide [periplasm] | several | - | - | -
4OH_LEVOLE_GLCt2pp: Glucuronate transport in via proton symport 4-Hydroxy Levamisole Glucuronide, periplasmatic | 4-Hydroxy Levamisole Glucuronide [periplasm] + H+ [periplasm] => 4-Hydroxy Levamisole Glucuronide [cytosol] + H+ [cytosol] | several | - | - | -
4OH_LEVOLEtepp: beta-glucuronidase reaction product export 4-Hydroxy Levamisole (M1), periplasmatic | 4-Hydroxy Levamisole (M1) [cytosol] => 4-Hydroxy Levamisole (M1) [periplasm] | several | - | - | -
4OH_LEVOLEtex: 4-Hydroxy Levamisole (M1) diffusion extracellular to periplasm | 4-Hydroxy Levamisole (M1) [extracellular space] <=> 4-Hydroxy Levamisole (M1) [periplasm] | several | - | - | -
4OH_METH_GLCtex: 4-Hydroxymethamphetamine Glucuronide diffusion extracellular to periplasm | 4-Hydroxymethamphetamine Glucuronide [extracellular space] <=> 4-Hydroxymethamphetamine Glucuronide [periplasm] | several | - | - | -
4OH_METH_GLCt2pp: Glucuronate transport in via proton symport 4-Hydroxymethamphetamine Glucuronide, periplasmatic | 4-Hydroxymethamphetamine Glucuronide [periplasm] + H+ [periplasm] => 4-Hydroxymethamphetamine Glucuronide [cytosol] + H+ [cytosol] | several | - | - | -
4OH_METHtepp: beta-glucuronidase reaction product export 4-Hydroxymethamphetamine, periplasmatic | 4-Hydroxymethamphetamine [cytosol] => 4-Hydroxymethamphetamine [periplasm] | several | - | - | -
4OH_METHtex: 4-Hydroxymethamphetamine diffusion extracellular to periplasm | 4-Hydroxymethamphetamine [extracellular space] <=> 4-Hydroxymethamphetamine [periplasm] | several | - | - | -
4OH_PROPL_GLCtex: 4-Hydroxypropranolol Glucuronide diffusion extracellular to periplasm | 4-Hydroxypropranolol Glucuronide [extracellular space] <=> 4-Hydroxypropranolol Glucuronide [periplasm] | several | - | - | -
4OH_PROPL_GLCt2pp: Glucuronate transport in via proton symport 4-Hydroxypropranolol Glucuronide, periplasmatic | 4-Hydroxypropranolol Glucuronide [periplasm] + H+ [periplasm] => 4-Hydroxypropranolol Glucuronide [cytosol] + H+ [cytosol] | several | - | - | -
4OH_PROPLtepp: beta-glucuronidase reaction product export 4-Hydroxypropanolol, periplasmatic | 4-Hydroxypropanolol [cytosol] => 4-Hydroxypropanolol [periplasm] | several | - | - | -
4OH_PROPLtex: 4-Hydroxypropanolol diffusion extracellular to periplasm | 4-Hydroxypropanolol [extracellular space] <=> 4-Hydroxypropanolol [periplasm] | several | - | - | -
4OH_TRZ_GLCtex: 4-Hydroxy Triazolam Glucuronide diffusion extracellular to periplasm | 4-Hydroxy Triazolam Glucuronide [extracellular space] <=> 4-Hydroxy Triazolam Glucuronide [periplasm] | several | - | - | -
4OH_TRZ_GLCt2pp: Glucuronate transport in via proton symport 4-Hydroxy Triazolam Glucuronide, periplasmatic | 4-Hydroxy Triazolam Glucuronide [periplasm] + H+ [periplasm] => 4-Hydroxy Triazolam Glucuronide [cytosol] + H+ [cytosol] | several | - | - | -
4OH_TRZtepp: beta-glucuronidase reaction product export 4-Hydroxytriazolam, periplasmatic | 4-Hydroxytriazolam [cytosol] => 4-Hydroxytriazolam [periplasm] | several | - | - | -
4OH_TRZtex: 4-Hydroxytriazolam diffusion extracellular to periplasm | 4-Hydroxytriazolam [extracellular space] <=> 4-Hydroxytriazolam [periplasm] | several | - | - | -
4OH_VCZ_GLCtex: 4-Hydroxyvoriconazole Glucuronide diffusion extracellular to periplasm | 4-Hydroxyvoriconazole Glucuronide [extracellular space] <=> 4-Hydroxyvoriconazole Glucuronide [periplasm] | several | - | - | -
4OH_VCZ_GLCt2pp: Glucuronate transport in via proton symport 4-Hydroxyvoriconazole Glucuronide, periplasmatic | 4-Hydroxyvoriconazole Glucuronide [periplasm] + H+ [periplasm] => 4-Hydroxyvoriconazole Glucuronide [cytosol] + H+ [cytosol] | several | - | - | -
4OH_VCZtepp: beta-glucuronidase reaction product export 4-Hydroxyvoriconazole, periplasmatic | 4-Hydroxyvoriconazole [cytosol] => 4-Hydroxyvoriconazole [periplasm] | several | - | - | -
4OH_VCZtex: 4-Hydroxyvoriconazole diffusion extracellular to periplasm | 4-Hydroxyvoriconazole [extracellular space] <=> 4-Hydroxyvoriconazole [periplasm] | several | - | - | -
5ASAtex: 5-aminosalicylic acid (Mesalamine) diffusion extracellular to periplasm | 5-Aminosalicylic Acid (Mesalamine) [extracellular space] <=> 5-Aminosalicylic Acid (Mesalamine) [periplasm] | several | - | - | -
5ASAppp: 5-aminosalicylic acid permease, periplasmatic | 5-Aminosalicylic Acid (Mesalamine) [periplasm] <=> 5-Aminosalicylic Acid (Mesalamine) [cytosol] | several | - | - | -
5FURAtex: 5-Fluorouracil diffusion extracellular to periplasm | 5-Fluorouracil [extracellular space] <=> 5-Fluorouracil [periplasm] | several | - | - | -
5FURAtpp: 5-Fluorouracil transport via Faciliated Diffusion, periplasmatic | 5-Fluorouracil [periplasm] <=> 5-Fluorouracil [cytosol] | several | - | - | -
5MTAtex: 5-Methylthioadenosine diffusion extracellular to periplasm | 5-Methylthioadenosine [extracellular space] <=> 5-Methylthioadenosine [periplasm] | several | - | - | -
5MTAtepp: Transport of 5-S-Methyl-5-Thioadenosine, periplasmatic | 5-Methylthioadenosine [periplasm] <=> 5-Methylthioadenosine [cytosol] | several | - | - | -
5MTHFtex: 5-Methyltetrahydrofolate diffusion extracellular to periplasm | 5-Methyltetrahydrofolate [extracellular space] <=> 5-Methyltetrahydrofolate [periplasm] | several | - | - | -
5OHFVSGLUtex: 5-hydroxy-fluvastatin-glucuronide diffusion extracellular to periplasm | 5-hydroxy-fluvastatin-glucuronide [extracellular space] <=> 5-hydroxy-fluvastatin-glucuronide [periplasm] | several | - | - | -
5OHFVSGLUt2pp: Glucuronate transport in via proton symport 5-hydroxy-fluvastatin-glucuronide, periplasmatic | 5-hydroxy-fluvastatin-glucuronide [periplasm] + H+ [periplasm] => 5-hydroxy-fluvastatin-glucuronide [cytosol] + H+ [cytosol] | several | - | - | -
5OHFVStepp: beta-glucuronidase reaction product export 5-hydroxy-fluvastatin, periplasmatic | 5-hydroxy-fluvastatin [cytosol] => 5-hydroxy-fluvastatin [periplasm] | several | - | - | -
5OHFVStex: 5-hydroxy-fluvastatin diffusion extracellular to periplasm | 5-hydroxy-fluvastatin [extracellular space] <=> 5-hydroxy-fluvastatin [periplasm] | several | - | - | -
5OH_SULFP_GLCtex: 5-Hydroxy-Sulfapyridine-O-Glucuronide diffusion extracellular to periplasm | 5-Hydroxy-Sulfapyridine-O-Glucuronide [extracellular space] <=> 5-Hydroxy-Sulfapyridine-O-Glucuronide [periplasm] | several | - | - | -
5OH_SULFP_GLCt2pp: Glucuronate transport in via proton symport 5-Hydroxy-Sulfapyridine-O-Glucuronide, periplasmatic | 5-Hydroxy-Sulfapyridine-O-Glucuronide [periplasm] + H+ [periplasm] => 5-Hydroxy-Sulfapyridine-O-Glucuronide [cytosol] + H+ [cytosol] | several | - | - | -
5OH_SULFPtepp: beta-glucuronidase reaction product export 5-Hydroxy-Sulfapyridine, periplasmatic | 5-Hydroxy-Sulfapyridine [cytosol] => 5-Hydroxy-Sulfapyridine [periplasm] | several | - | - | -
5OH_SULFPtex: 5-Hydroxy-Sulfapyridine diffusion extracellular to periplasm | 5-Hydroxy-Sulfapyridine [extracellular space] <=> 5-Hydroxy-Sulfapyridine [periplasm] | several | - | - | -
6BHGLZGLCtex: 6-beta-OH-gliclazide-glucuronide diffusion extracellular to periplasm | 6-beta-OH-gliclazide-glucuronide [extracellular space] <=> 6-beta-OH-gliclazide-glucuronide [periplasm] | several | - | - | -
6BHGLZGLCt2pp: Glucuronate transport in via proton symport 6-beta-OH-gliclazide-glucuronide, periplasmatic | 6-beta-OH-gliclazide-glucuronide [periplasm] + H+ [periplasm] => 6-beta-OH-gliclazide-glucuronide [cytosol] + H+ [cytosol] | several | - | - | -
6BHGLZtepp: beta-glucuronidase reaction product export 6-beta-OH-gliclazide, periplasmatic | 6-beta-OH-gliclazide [cytosol] => 6-beta-OH-gliclazide [periplasm] | several | - | - | -
6BHGLZtex: 6-beta-OH-gliclazide diffusion extracellular to periplasm | 6-beta-OH-gliclazide [extracellular space] <=> 6-beta-OH-gliclazide [periplasm] | several | - | - | -
6OHFVSGLUtex: 6-hydroxy-fluvastatin-glucuronide diffusion extracellular to periplasm | 6-hydroxy-fluvastatin-glucuronide [extracellular space] <=> 6-hydroxy-fluvastatin-glucuronide [periplasm] | several | - | - | -
6OHFVSGLUt2pp: Glucuronate transport in via proton symport 6-hydroxy-fluvastatin-glucuronide, periplasmatic | 6-hydroxy-fluvastatin-glucuronide [periplasm] + H+ [periplasm] => 6-hydroxy-fluvastatin-glucuronide [cytosol] + H+ [cytosol] | several | - | - | -
6OHFVStepp: beta-glucuronidase reaction product export 6-hydroxy-fluvastatin, periplasmatic | 6-hydroxy-fluvastatin [cytosol] => 6-hydroxy-fluvastatin [periplasm] | several | - | - | -
6OHFVStex: 6-hydroxy-fluvastatin diffusion extracellular to periplasm | 6-hydroxy-fluvastatin [extracellular space] <=> 6-hydroxy-fluvastatin [periplasm] | several | - | - | -
7A_CZPtex: 7-Aminoclonazepam diffusion extracellular to periplasm | 7-Aminoclonazepam [extracellular space] <=> 7-Aminoclonazepam [periplasm] | several | - | - | -
7BHGLZGLCtex: 7-beta-OH-gliclazide-glucuronide diffusion extracellular to periplasm | 7-beta-OH-gliclazide-glucuronide [extracellular space] <=> 7-beta-OH-gliclazide-glucuronide [periplasm] | several | - | - | -
7BHGLZGLCt2pp: Glucuronate transport in via proton symport (in),7-beta-OH-gliclazide-glucuronide, periplasmatic | 7-beta-OH-gliclazide-glucuronide [periplasm] + H+ [periplasm] => 7-beta-OH-gliclazide-glucuronide [cytosol] + H+ [cytosol] | several | - | - | -
7BHGLZtepp: beta-glucuronidase reaction product export,7-beta-OH-gliclazide, periplasmatic | 7-beta-OH-gliclazide [cytosol] => 7-beta-OH-gliclazide [periplasm] | several | - | - | -
7BHGLZtex: 7-beta-OH-gliclazide diffusion extracellular to periplasm | 7-beta-OH-gliclazide [extracellular space] <=> 7-beta-OH-gliclazide [periplasm] | several | - | - | -
7DHCDCHOLtex: 7-Dehydrochenodeoxycholate diffusion extracellular to periplasm | 7-Dehydrochenodeoxycholate [extracellular space] <=> 7-Dehydrochenodeoxycholate [periplasm] | several | - | - | -
7OCHOLATEtex: 3alpha,12alpha-Dihydroxy-7-oxo-5beta-cholanate diffusion extracellular to periplasm | 3alpha,12alpha-Dihydroxy-7-oxo-5beta-cholanate [extracellular space] <=> 3alpha,12alpha-Dihydroxy-7-oxo-5beta-cholanate [periplasm] | several | - | - | -
BIACt4pp: Bile acid transport, 7-Dehydrocholate, periplasmatic | 3alpha,12alpha-Dihydroxy-7-oxo-5beta-cholanate [periplasm] + H+ [periplasm] <=> 3alpha,12alpha-Dihydroxy-7-oxo-5beta-cholanate [cytosol] + H+ [cytosol] | several | - | - | -
7OH_EFV_GLCtex: 7-hydroxy-Efavirenz Glucuronide diffusion extracellular to periplasm | 7-hydroxy-Efavirenz Glucuronide [extracellular space] <=> 7-hydroxy-Efavirenz Glucuronide [periplasm] | several | - | - | -
7OH_EFV_GLCt2pp: Glucuronate transport in via proton symport 7-hydroxy-Efavirenz Glucuronide, periplasmatic | 7-hydroxy-Efavirenz Glucuronide [periplasm] + H+ [periplasm] => 7-hydroxy-Efavirenz Glucuronide [cytosol] + H+ [cytosol] | several | - | - | -
7OH_EFVtepp: beta-glucuronidase reaction product export 7-hydroxy-Efavirenz, periplasmatic | 7-hydroxy-Efavirenz [cytosol] => 7-hydroxy-Efavirenz [periplasm] | several | - | - | -
7OH_EFVtex: 7-hydroxy-Efavirenz diffusion extracellular to periplasm | 7-hydroxy-Efavirenz [extracellular space] <=> 7-hydroxy-Efavirenz [periplasm] | several | - | - | -
814DIOH_EFV_GLCtex: 8,14-Dihydroxyefavirenz Glucuronide diffusion extracellular to periplasm | 8,14-Dihydroxyefavirenz Glucuronide [extracellular space] <=> 8,14-Dihydroxyefavirenz Glucuronide [periplasm] | several | - | - | -
814DIOH_EFV_GLCt2pp: Glucuronate transport in via proton symport 8 14-Dihydroxyefavirenz Glucuronide, periplasmatic | 8,14-Dihydroxyefavirenz Glucuronide [periplasm] + H+ [periplasm] => 8,14-Dihydroxyefavirenz Glucuronide [cytosol] + H+ [cytosol] | several | - | - | -
814DIOH_EFVtepp: beta-glucuronidase reaction product export 8 14-Dihydroxyefavirenz, periplasmatic | 8,14-Dihydroxyefavirenz [cytosol] => 8,14-Dihydroxyefavirenz [periplasm] | several | - | - | -
814DIOH_EFVtex: 8,14-Dihydroxyefavirenz diffusion extracellular to periplasm | 8,14-Dihydroxyefavirenz [extracellular space] <=> 8,14-Dihydroxyefavirenz [periplasm] | several | - | - | -
8OH_EFV_GLCtex: 8-hydroxy-Efavirenz Glucuronide diffusion extracellular to periplasm | 8-hydroxy-Efavirenz Glucuronide [extracellular space] <=> 8-hydroxy-Efavirenz Glucuronide [periplasm] | several | - | - | -
8OH_EFV_GLCt2pp: Glucuronate transport in via proton symport 8-hydroxy-Efavirenz Glucuronide, periplasmatic | 8-hydroxy-Efavirenz Glucuronide [periplasm] + H+ [periplasm] => 8-hydroxy-Efavirenz Glucuronide [cytosol] + H+ [cytosol] | several | - | - | -
8OH_EFVtepp: beta-glucuronidase reaction product export 8-hydroxy-Efavirenz, periplasmatic | 8-hydroxy-Efavirenz [cytosol] => 8-hydroxy-Efavirenz [periplasm] | several | - | - | -
8OH_EFVtex: 8-hydroxy-Efavirenz diffusion extracellular to periplasm | 8-hydroxy-Efavirenz [extracellular space] <=> 8-hydroxy-Efavirenz [periplasm] | several | - | - | -
AC5ASAppp: N-Acetyl-5-Aminosalicylic Acid permease, periplasmatic | N-Acetyl-5-Aminosalicylic Acid [cytosol] <=> N-Acetyl-5-Aminosalicylic Acid [periplasm] | several | - | - | -
AC5ASAtex: N-Acetyl-5-Aminosalicylic Acid diffusion extracellular to periplasm | N-Acetyl-5-Aminosalicylic Acid [extracellular space] <=> N-Acetyl-5-Aminosalicylic Acid [periplasm] | several | - | - | -
ACACtex: acetoacetate diffusion extracellular to periplasm | Acetoacetate [extracellular space] <=> Acetoacetate [periplasm] | several | - | - | -
ACACt2pp: Acetoacetate Transport via Proton Symport, periplasmatic | Acetoacetate [periplasm] + H+ [periplasm] <=> Acetoacetate [cytosol] + H+ [cytosol] | several | - | - | -
ACALDtex: acetaldehyde diffusion extracellular to periplasm | Acetaldehyde [extracellular space] <=> Acetaldehyde [periplasm] | several | - | - | -
ACALDtpp: Acetaldehyde Reversible Transport, periplasmatic | Acetaldehyde [periplasm] <=> Acetaldehyde [cytosol] | several | - | - | -
ACGAMtex: N-acetyl-D-glucosamine diffusion extracellular to periplasm | N-acetyl-D-glucosamine [extracellular space] <=> N-acetyl-D-glucosamine [periplasm] | several | - | - | -
ACGAptspp: N-Acetyl-D-glucosamine transport via PEP:Pyr PTS, periplasmatic | N-acetyl-D-glucosamine [periplasm] + Phosphoenolpyruvate [cytosol] => N-acetyl-D-glucosamine 6-phosphate(2-) [cytosol] + Pyruvate [cytosol] | several | - | - | -
ACISNZDppp: N-Acetylisoniazid permease, periplasmatic | N-Acetylisoniazid [cytosol] <=> N-Acetylisoniazid [periplasm] | several | - | - | -
ACISNZDtex: N-Acetylisoniazid diffusion extracellular to periplasm | N-Acetylisoniazid [extracellular space] <=> N-Acetylisoniazid [periplasm] | several | - | - | -
ACMPGLUtex: Acetaminophen glucuronide diffusion extracellular to periplasm | Acetaminophen glucuronide [extracellular space] <=> Acetaminophen glucuronide [periplasm] | several | - | - | -
ACMPGLUt2pp: Glucuronate transport in via proton symport Acetaminophen glucuronide, periplasmatic | Acetaminophen glucuronide [periplasm] + H+ [periplasm] => Acetaminophen glucuronide [cytosol] + H+ [cytosol] | several | - | - | -
ACMP_GLCtex: Acetaminophen Glucuronide diffusion extracellular to periplasm | Acetaminophen Glucuronide [extracellular space] <=> Acetaminophen Glucuronide [periplasm] | several | - | - | -
ACMP_GLCt2pp: Glucuronate transport in via proton symport Acetaminophen Glucuronide, periplasmatic | Acetaminophen Glucuronide [periplasm] + H+ [periplasm] => Acetaminophen Glucuronide [cytosol] + H+ [cytosol] | several | - | - | -
ACMPtepp: beta-glucuronidase reaction product export Acetaminophen, periplasmatic | acetaminophen/ paracetamol [cytosol] => acetaminophen/ paracetamol [periplasm] | several | - | - | -
ACMPtex: acetaminophen/ paracetamol diffusion extracellular to periplasm | acetaminophen/ paracetamol [extracellular space] <=> acetaminophen/ paracetamol [periplasm] | several | - | - | -
AC_AMN_B_GLY_GLCtex: Acetyl 4-Aminobenzoylglycine Glucuronide diffusion extracellular to periplasm | Acetyl 4-Aminobenzoylglycine Glucuronide [extracellular space] <=> Acetyl 4-Aminobenzoylglycine Glucuronide [periplasm] | several | - | - | -
AC_AMN_B_GLY_GLCt2pp: Glucuronate transport in via proton symport Acetyl 4-Aminobenzoylglycine Glucuronide, periplasmatic | Acetyl 4-Aminobenzoylglycine Glucuronide [periplasm] + H+ [periplasm] => Acetyl 4-Aminobenzoylglycine Glucuronide [cytosol] + H+ [cytosol] | several | - | - | -
AC_AMN_B_GLYtepp: beta-glucuronidase reaction product export Acetyl 4-Aminobenzoylglycine, periplasmatic | Acetyl 4-Aminobenzoylglycine [cytosol] => Acetyl 4-Aminobenzoylglycine [periplasm] | several | - | - | -
AC_AMN_B_GLYtex: Acetyl 4-Aminobenzoylglycine diffusion extracellular to periplasm | Acetyl 4-Aminobenzoylglycine [extracellular space] <=> Acetyl 4-Aminobenzoylglycine [periplasm] | several | - | - | -
ACtex: acetate diffusion extracellular to periplasm | Acetate [extracellular space] <=> Acetate [periplasm] | several | - | - | -
ACtrpp: acetate transporter, periplasmatic | Acetate [periplasm] <=> Acetate [cytosol] | several | - | - | -
ADNtex: Adenosine diffusion extracellular to periplasm | Adenosine [extracellular space] <=> Adenosine [periplasm] | several | - | - | -
ADNCNT3tcpp: Adenosine Transport Cnt3, periplasmatic | Adenosine [periplasm] + H+ [periplasm] <=> Adenosine [cytosol] + H+ [cytosol] | several | - | - | -
ADOCBLtex: Adenosylcobalamin diffusion extracellular to periplasm | Adenosylcobalamin [extracellular space] <=> Adenosylcobalamin [periplasm] | several | - | - | -
ADOCBLabcpp: Adenosylcobalamin transport via ABC system, periplasmatic | Adenosylcobalamin [periplasm] + ATP [cytosol] + H2O [cytosol] => Adenosylcobalamin [cytosol] + ADP [cytosol] + H+ [cytosol] + phosphate [cytosol] | several | - | - | -
CBLTDepp: Release of B12 by SIMPle Diffusion, periplasmatic | Adenosylcobalamin [cytosol] => Adenosylcobalamin [periplasm] | several | - | - | -
AKGtex: 2-Oxoglutarate diffusion extracellular to periplasm | 2-Oxoglutarate [extracellular space] <=> 2-Oxoglutarate [periplasm] | several | - | - | -
AKGt2rpp: 2-oxoglutarate reversible transport via symport, periplasmatic | 2-Oxoglutarate [periplasm] + H+ [periplasm] <=> 2-Oxoglutarate [cytosol] + H+ [cytosol] | several | - | - | -
ALAASPtex: L-alanyl-L-aspartate diffusion extracellular to periplasm | L-alanyl-L-aspartate [extracellular space] <=> L-alanyl-L-aspartate [periplasm] | several | - | - | -
ALAASPabcpp: L-alanyl-L-aspartate transport via ABC system, periplasmatic | L-alanyl-L-aspartate [periplasm] + ATP [cytosol] + H2O [cytosol] => ADP [cytosol] + L-alanyl-L-aspartate [cytosol] + H+ [cytosol] + phosphate [cytosol] | several | - | - | -